One subsystem of 1319.3 (emmamglass/PATHGENN), a genome-scale metabolic model of Streptococcus sp. 'group B': 4 reactions and 6 genes.
The model file names no subsystems; reactions are grouped by the subsystem or pathway that their identifiers have in BiGG, VMH, KEGG or MetaCyc, so a group may be only a fragment of its pathway.
Identifiers like sag:SAG0959 are KEGG genes, often of other species, which seem to stand in for this genome's matching genes.

1. 2-Hydroxybutyrate:NAD+ oxidoreductase, EC 1.1.1.27
   2-Hydroxybutyrate + NAD <-> NADH + H+ + 2-Oxobutyrate  (cytosol)
   Genes: sag:SAG0959 or sak:SAK_0179

2. 2-Oxobutanoate formate lyase, EC 2.3.1.-, 2.3.1.54
   2-Oxobutyrate + CoA <-> Propionyl-CoA + Formate  (cytosol)
   Genes: sagt:GBSCOH1_0312 or sag:SAG1727

3. PTAALT-RXN, EC 2.3.1.-, 2.3.1.222, 2.3.1.8
   Phosphate + Propionyl-CoA <-> Propionyl phosphate + CoA  (cytosol)
   Genes: sagt:GBSCOH1_0998

4. ATP:propanoate phosphotransferase, EC 2.7.2.1, 2.7.2.15
   Propionate + ATP <-> ADP + Propionyl phosphate  (cytosol)
   Genes: sag:SAG0168

Genes: sagt:GBSCOH1_0312, sag:SAG1727, sagt:GBSCOH1_0998, sag:SAG0959, sak:SAK_0179, sag:SAG0168

Subsystem: Propanoate metabolism